One subsystem of blankName (JBiaggi/GECKO), a genome-scale metabolic model of Yarrowia lipolytica CLIB122: 20 reactions.

reaction | equation | compartment | EC | gene rule | PMID
1D-myo-inositol 1-phosphate transport | 1D-myo-inositol 1-phosphate [endoplasmic reticulum] <-> 1D-myo-inositol 1-phosphate [cytoplasm] | several | - | - | -
ADP transport | ADP [cytoplasm] <-> ADP [endoplasmic reticulum] | several | - | - | -
ATP transport | ATP [cytoplasm] <-> ATP [endoplasmic reticulum] | several | - | - | -
CO2 transport | CO2 [cytoplasm] <-> CO2 [endoplasmic reticulum] | several | - | - | -
coenzyme A transport | CoA [cytoplasm] <-> CoA [endoplasmic reticulum] | several | - | - | -
dolichol phosphate transport | dolichyl phosphate_C20H37O4P(C5H8)n [cytoplasm] <-> dolichyl phosphate_C20H37O4P(C5H8)n [endoplasmic reticulum] | several | - | - | -
ergosta-5,6,22,24,(28)-tetraen-3beta-ol transport | ergosta-5,7,22,24(28)-tetraen-3beta-ol [cytoplasm] <-> ergosta-5,7,22,24(28)-tetraen-3beta-ol [endoplasmic reticulum] | several | - | - | -
ergosterol transport | ergosterol [endoplasmic reticulum] <-> ergosterol [cytoplasm] | several | - | - | -
H+ diffusion | H+_p+1 [cytoplasm] <-> H+_p+1 [endoplasmic reticulum] | several | - | - | -
hexacosanoyl-CoA transport | hexacosanoyl-CoA [cytoplasm] <-> hexacosanoyl-CoA [endoplasmic reticulum] | several | - | - | -
L-serine transport | L-serine [cytoplasm] <-> L-serine [endoplasmic reticulum] | several | - | - | -
mannan transport | mannan [cytoplasm] <-> mannan [endoplasmic reticulum] | several | - | - | -
NADP(+) transport | NADP(+) [cytoplasm] <-> NADP(+) [endoplasmic reticulum] | several | - | - | -
NADPH transport | NADPH [cytoplasm] <-> NADPH [endoplasmic reticulum] | several | - | - | -
O2 transport | oxygen [cytoplasm] <-> oxygen [endoplasmic reticulum] | several | - | - | -
palmitoyl-CoA transport | palmitoyl-CoA [cytoplasm] <-> palmitoyl-CoA [endoplasmic reticulum] | several | - | - | -
squalene transport | squalene [cytoplasm] <-> squalene [endoplasmic reticulum] | several | - | - | -
squalene-2,3-epoxide transport | (S)-2,3-epoxysqualene [endoplasmic reticulum] <-> (S)-2,3-epoxysqualene [cytoplasm] | several | - | - | -
tetracosanoyl-CoA transport | tetracosanoyl-CoA [cytoplasm] <-> tetracosanoyl-CoA [endoplasmic reticulum] | several | - | - | -
water diffusion | H2O [cytoplasm] <-> H2O [endoplasmic reticulum] | several | - | - | -

Subsystem: Transport, ER